Path2Models BMID000000141018: Lysine degradation
Organism: Bifidobacterium longum subsp. longum KACC 91563
1 reaction and 1 gene.
The model assigns no subsystems; reactions are grouped by the KEGG pathway of their KEGG reaction, so a group may be only a fragment of its pathway. Arrows are two-way because the pipeline did not curate directions.

1. (S)-3-Hydroxybutanoyl-CoA:NAD+ oxidoreductase (MNXR2899_i), EC 1.1.1.157, 1.1.1.211, 1.1.1.35
   H(+) + NADH(2-) + acetoacetyl-CoA(4-) ⇌ (S)-3-hydroxybutanoyl-CoA(4-) + NAD(+)  (intracellular)
   Genes: BLNIAS_00804
   KEGG R01975